# Cardiolipin Biosynthesis CL(8:0/12:0/12:0/i-13:0) (SMP0304899)

Organism: Mus musculus
Category: Metabolite Pathway / Metabolic

## Reactions among these elements
1. Dihydroxyacetone phosphate + NADH => Glycerol 3-phosphate + NAD; enzyme: Glycerol-3-phosphate dehydrogenase [NAD(+)], cytoplasmic (Gpd1)
2. Octanoyl-CoA + Glycerol 3-phosphate => Coenzyme A + LysoPA(8:0/0:0); enzyme: Glycerol-3-phosphate acyltransferase (Gpam)
3. LysoPA(8:0/0:0) + Lauroyl-CoA => Coenzyme A + PA(8:0/12:0); enzyme: 1-Acyl-sn-glycerol-3-phosphate acyltransferase epsilon

## Proteins
Glycerol-3-phosphate dehydrogenase [NAD(+)], cytoplasmic (Gpd1, P13707); Glycerol-3-phosphate dehydrogenase [NAD(+)], cytoplasmic (Gpd1, Q5DTS5); 1-Acyl-sn-glycerol-3-phosphate acyltransferase epsilon (Agpat5, Q9D1E8); 1-acyl-sn-glycerol-3-phosphate acyltransferase epsilon (Agpat5, Q8CGN6); Phosphatidate cytidylyltransferase 2 (Cds2, Q99L43); Phosphatidate cytidylyltransferase 2 (Cds2, Q6NSU1); CDP-diacylglycerol--glycerol-3-phosphate 3-phosphatidyltransferase, mitochondrial (Pgs1, Q8BHF7); CDP-diacylglycerol--glycerol-3-phosphate 3-phosphatidyltransferase, mitochondrial (Pgs1, Q8R4R7); Phosphatidylglycerophosphatase and protein-tyrosine phosphatase 1 (Ptpmt1, Q66GT5); Phosphatidylglycerophosphatase and protein-tyrosine phosphatase 1 (Ptpmt1, Q9D622); Glycerol-3-phosphate acyltransferase; Cardiolipin synthase

## Genes in the diagram
Gpam, Crls1

## Metabolites
Coenzyme A; Cytidine monophosphate; Cytidine triphosphate; Dihydroxyacetone phosphate; Glycerol 3-phosphate; Hydrogen Ion; Lauroyl-CoA; LysoPA(8:0/0:0); NAD; NADH; Octanoyl-CoA; PA(8:0/12:0); PG(16:0/16:0); Phosphate; Pyrophosphate; Water

## Description
Cardiolipin (CL) is an important component of the inner mitochondrial membrane where it constitutes about 20% of the total lipid composition. It is essential for the optimal function of numerous enzymes that are involved in mitochondrial energy metabolism (Wikipedia). Cardiolipin biosynthesis occurs mainly in the mitochondria, but there also exists an alternative synthesis route for CDP-diacylglycerol that takes place in the endoplasmic reticulum. This second route may supplement this pathway. All membrane-localized enzymes are coloured dark green in the image. First, dihydroxyacetone phosphate (or glycerone phosphate) from glycolysis is used by the cytosolic enzyme glycerol-3-phosphate dehydrogenase [NAD(+)] to synthesize sn-glycerol 3-phosphate. Second, the mitochondrial outer membrane enzyme glycerol-3-phosphate acyltransferase esterifies an acyl-group to the sn-1 position of sn-glycerol 3-phosphate to form 1-acyl-sn-glycerol 3-phosphate (lysophosphatidic acid or LPA). Third, the enzyme 1-acyl-sn-glycerol-3-phosphate acyltransferase converts LPA into phosphatidic acid (PA or 1,2-diacyl-sn-glycerol 3-phosphate) by esterifying an acyl-group to the sn-2 position of the glycerol backbone. PA is then transferred to the inner mitochondrial membrane to continue cardiolipin synthesis. Fourth, magnesium-dependent phosphatidate cytidylyltransferase catalyzes the conversion of PA into CDP-diacylglycerol. Fifth, CDP-diacylglycerol--glycerol-3-phosphate 3-phosphatidyltransferase synthesizes phosphatidylglycerophosphate (PGP). Sixth, phosphatidylglycerophosphatase and protein-tyrosine phosphatase dephosphorylates PGP to form phosphatidylglycerol (PG). Last, cardiolipin synthase catalyzes the synthesis of cardiolipin by transferring a phosphatidyl group from a second CDP-diacylglycerol to PG. It requires a divalent metal cation cofactor.

## References
PMID 3027100, PMID 3755721, PMID 3015943, PMID 1721057, PMID 16682971, PMID 16141072